Pentose phosphate pathway in Bacteroides sp. 43_108
Subsystem of 1896974.0 (lanl/friendlyNets), a genome-scale metabolic model of Bacteroides sp. 43_108. It holds 10 reactions and 12 genes.
The model file names no subsystems; reactions are grouped by the subsystem or pathway that their identifiers have in BiGG, VMH, KEGG or MetaCyc, so a group may be only a fragment of its pathway.

reaction | equation | compartment | EC | gene rule | PMID
rxn00772_c0: ATP:D-ribose 5-phosphotransferase | D-Ribose + ATP → ADP + H+ + ribose-5-phosphate | cytosol | 2.7.1.15 | OKZ20521.1 or OKZ26733.1 | -
rxn00777_c0: D-ribose-5-phosphate aldose-ketose-isomerase | ribose-5-phosphate ⇌ D-Ribulose5-phosphate | cytosol | 5.3.1.6 | OKZ17054.1 | -
rxn01116_c0: D-Ribulose-5-phosphate 3-epimerase | D-Ribulose5-phosphate ⇌ D-Xylulose5-phosphate | cytosol | 5.1.3.1 | OKZ26247.1 | -
rxn01200_c0: Sedoheptulose-7-phosphate:D-glyceraldehyde-3-phosphate glycolaldehyde transferase | Sedoheptulose7-phosphate + Glyceraldehyde3-phosphate ⇌ ribose-5-phosphate + D-Xylulose5-phosphate | cytosol | 2.2.1.1 | OKZ21631.1 or OKZ17055.1 or OKZ21632.1 | -
rxn00770_c0: ATP:D-ribose-5-phosphate diphosphotransferase | ATP + ribose-5-phosphate ⇌ AMP + H+ + PRPP | cytosol | 2.7.6.1 | OKZ21111.1 or OKZ17917.1 | -
rxn01123_c0: ATP:2-dehydro-3-deoxy-D-gluconate 6-phosphotransferase | ATP + 2-keto-3-deoxygluconate → ADP + H+ + 2-Keto-3-deoxy-6-phosphogluconate | cytosol | 2.7.1.178, 2.7.1.45 | OKZ14033.1 | -
rxn03884_c0: 2-dehydro-3-deoxy-D-gluconate-6-phosphate D-glyceraldehyde-3-phosphate-lyase | 2-Keto-3-deoxy-6-phosphogluconate ⇌ Pyruvate + Glyceraldehyde3-phosphate | cytosol | 4.1.2.-, 4.1.2.14 | OKZ14034.1 | -
rxn00784_c0: 2-deoxy-D-ribose-5-phosphate acetaldehyde-lyase (D-glyceraldehyde-3-phosphate-forming) | deoxyribose-5-phosphate ⇌ Acetaldehyde + Glyceraldehyde3-phosphate | cytosol | 4.1.2.4 | OKZ24785.1 | -
rxn01987_c0: Deoxyribokinase | ADP + H+ + deoxyribose-5-phosphate ⇌ Thyminose + ATP | cytosol | 2.7.1.15 | OKZ20521.1 or OKZ26733.1 | -
rxn01333_c0: sedoheptulose-7-phosphate:D-glyceraldehyde-3-phosphate glyceronetransferase | D-fructose-6-phosphate + D-Erythrose4-phosphate → Glyceraldehyde3-phosphate + Sedoheptulose7-phosphate | cytosol | 2.2.1.2 | - | -

Genes: OKZ14034.1, OKZ17054.1, OKZ20521.1, OKZ26733.1, OKZ14033.1, OKZ26247.1, OKZ24785.1, OKZ21111.1, OKZ17917.1, OKZ21631.1, OKZ17055.1, OKZ21632.1